Pathway: Glycerophospholipid metabolism - Mycoplasmoides gallisepticum F
KEGG pathway mgf00564
Organism: Mycoplasmoides gallisepticum F (Prokaryotes > Bacteria > Mycoplasmatota > Mycoplasmoides)
Projected from a reference pathway through KEGG orthologs, so not all of it need apply to this organism.
Class: Metabolism > Lipid metabolism

## Reactions
* Phosphatidate => CDP-diacylglycerol. CTP + Phosphatidate <=> Diphosphate + CDP-diacylglycerol (R01799, EC 2.7.7.41). Catalysed by phosphatidate cytidylyltransferase: cdsA (MGF_0658).
* sn-Glycerol 3-phosphate <=> Glycerone phosphate. sn-Glycerol 3-phosphate + NAD+ <=> Glycerone phosphate + NADH + H+ (R00842, EC 1.1.1.94). Catalysed by glycerol-3-phosphate dehydrogenase (NAD(P)+): gpsA (MGF_4048).
* 1-Acyl-sn-glycerol 3-phosphate => Phosphatidate. Phosphatidate + CoA <=> 1-Acyl-sn-glycerol 3-phosphate + Acyl-CoA (R02241, EC 2.3.1.51). Catalysed by 1-acyl-sn-glycerol-3-phosphate acyltransferase: plsC (MGF_3101).
* sn-Glycerol 3-phosphate <=> Glycerone phosphate. sn-Glycerol 3-phosphate + NADP+ <=> Glycerone phosphate + NADPH + H+ (R00844, EC 1.1.1.94). Catalysed by glycerol-3-phosphate dehydrogenase (NAD(P)+): gpsA.
* sn-Glycerol 3-phosphate <=> Glycerone phosphate. sn-Glycerol 3-phosphate + FAD <=> Glycerone phosphate + FADH2 (R00848, EC 1.1.5.3). Catalysed by glycerol-3-phosphate dehydrogenase: glpO (MGF_0099).
* sn-Glycerol 3-phosphate => 1-Acyl-sn-glycerol 3-phosphate. Acyl phosphate + sn-Glycerol 3-phosphate <=> 1-Acyl-sn-glycerol 3-phosphate + Orthophosphate (R12241, EC 2.3.1.275). Catalysed by acyl phosphate:glycerol-3-phosphate acyltransferase: MGF_3221.
* CDP-diacylglycerol => Phosphatidylglycerophosphate. CDP-diacylglycerol + sn-Glycerol 3-phosphate <=> CMP + Phosphatidylglycerophosphate (R01801, EC 2.7.8.5). Catalysed by CDP-diacylglycerol---glycerol-3-phosphate 3-phosphatidyltransferase: pgsA (MGF_4290).
